Betaproteobacteria_bacterium (AuReMe/HoloInteract): glyoxylate assimilation
Organism: Betaproteobacteria bacterium
4 reactions and 8 genes.

reaction | equation | compartment | EC | gene rule | PMID
RXN-8974: malonic semialdehyde reductase | 3-oxopropanoate + NADPH + H+ -> 3-hydroxypropanoate + NADP+ | cytosol | - | IPN24_04610 | -
RXN0-5224: carbonic anhydrase | hydrogencarbonate + H+ <-> CO2 + H2O | cytosol | - | (IPN24_09245) or (IPN24_10950) or (IPN24_17810) | -
BIOTIN-CARBOXYL-RXN: acetyl-CoA carboxylase biotin carboxylase subunit | hydrogencarbonate + a [biotin carboxyl-carrier-protein dimer]-N6-biotinyl-L-lysine + ATP -> phosphate + a [carboxyl-carrier protein dimer]-N6-carboxybiotinyl-L-lysine + ADP + H+ | cytosol | - | (IPN24_19715) or (IPN24_06395) or (IPN24_12955) | -
RXN0-5055: acetyl-CoA carboxylase carboxyltransferase subunit beta | acetyl-CoA + a [carboxyl-carrier protein dimer]-N6-carboxybiotinyl-L-lysine -> malonyl-CoA + a [biotin carboxyl-carrier-protein dimer]-N6-biotinyl-L-lysine | cytosol | - | IPN24_13215 | -

Genes: IPN24_19715, IPN24_06395, IPN24_12955, IPN24_04610, IPN24_13215, IPN24_09245, IPN24_10950, IPN24_17810